One subsystem of new_model_v2 (LewisLabUCSD/celegans_reconciliation), a genome-scale metabolic model of an organism or community that the file does not name: 5 reactions and 3 genes.

1. dehydrodolichol diphosphate phosphatase
   H2O + Dehydrodolichol diphosphate, n=18 -> H+ + Phosphate + Dehydrodolichol phosphate, n=18  (cytosol)
   Genes: unknown gene

2. dehydrodolichol phosphate phosphatase
   H2O + Dehydrodolichol phosphate, n=18 -> Phosphate + Dehydrodolichol, n=18  (cytosol)
   Genes: unknown gene

3. Polyprenol reductase
   H+ + Nicotinamide adenine dinucleotide phosphate - reduced + Dehydrodolichol, n=18 -> Nicotinamide adenine dinucleotide phosphate + Dolichol  (cytosol)
   Genes: B0024.13

4. Dolichol kinase
   CTP + Dolichol -> H+ + CDP + Dolichol phosphate  (cytosol)
   Genes: Y56A3A.36

5. Dolichyl phosphate demand
   Dolichol phosphate ->  (cytosol)
   Genes: NA

Subsystem: N-Glycan Biosynthesis